EintestinalisATCC50506 (maureencarey/paradigm): Sphingolipid metabolism
Organism: an organism or community that the file does not name
5 reactions and 3 genes.
The model file names no subsystems; reactions are grouped by the subsystem or pathway that their identifiers have in BiGG, VMH, KEGG or MetaCyc, so a group may be only a fragment of its pathway.

1. Ceramide 2 synthase  26C (CERS226)
   Hexacosanoyl CoA n C260CoA + Phytosphingosine => Ceramide 2 Phytosphingosinen C260 + CoA + H+  (cytosol)
   Genes: Eint_081340-t26_1-p1

2. Ceramide 1 synthase  26C (CERS126)
   Hexacosanoyl CoA n C260CoA + Sphinganine => Ceramide 1 Sphinganinen C260 + CoA + H+  (cytosol)
   Genes: Eint_081340-t26_1-p1

3. Ceramide 1 synthase  24C (CERS124)
   Sphinganine + Tetracosanoyl CoA n C240CoA => Ceramide 1 Sphinganinen C240 + CoA + H+  (cytosol)
   Genes: Eint_081340-t26_1-p1

4. Serine C palmitoyltransferase (SERPT), EC 2.3.1.50
   H+ + Palmitoyl-CoA (n-C16:0CoA) + L-Serine => 3 Dehydrosphinganine + CO2 + CoA  (cytosol)
   Genes: Eint_020800-t26_1-p1 and Eint_050750-t26_1-p1

5. Ceramide 2 synthase  24C (CERS224)
   Phytosphingosine + Tetracosanoyl CoA n C240CoA => Ceramide 2 Phytosphingosinen C240 + CoA + H+  (cytosol)
   Genes: Eint_081340-t26_1-p1

Genes: Eint_081340-t26_1-p1, Eint_020800-t26_1-p1, Eint_050750-t26_1-p1